One subsystem of Path2Models BMID000000141828, a genome-scale metabolic model of Dehalococcoides sp. (strain GT): 2 reactions and 4 genes.
The model assigns no subsystems; reactions are grouped by the KEGG pathway of their KEGG reaction, so a group may be only a fragment of its pathway. Arrows are two-way because the pipeline did not curate directions.

1. L-tyrosine:2-oxoglutarate aminotransferase, EC 2.6.1.1, 2.6.1.5, 2.6.1.57, 2.6.1.9
   2-oxoglutarate + L-tyrosine zwitterion ⇌ 3-(4-hydroxyphenyl)pyruvate + L-glutamate  (intracellular)
   Genes: DehalGT_0587 or DehalGT_0723
   KEGG R00734

2. Prephenate:NAD+ oxidoreductase(decarboxylating), EC 1.3.1.12, 1.3.1.43, 1.3.1.52
   prephenate + NAD(+) ⇌ NADH(2-) + CO(2) + 3-(4-hydroxyphenyl)pyruvate  (intracellular)
   Genes: DehalGT_0401 or MetaCyc_GHAK_408_MONOMER
   KEGG R01728

Subsystem: Novobiocin biosynthesis